One subsystem of AGORA2 Streptococcus pneumoniae NP070, a genome-scale metabolic model of Streptococcus pneumoniae NP070, version 2.01: 7 reactions and 2 genes.

1. Ferrochelatase, Cytosol
   Fe2+ + Protoporphyrin => 2 H+ + Protoheme  (cytosol)
   Genes: SPAR143_RS08940

2. glutamate-1-semialdehyde aminotransferase, EC 5.4.3.8
   L-Glutamate 1-semialdehyde <=> 5-Amino-4-oxopentanoate  (cytosol)

3. Porphobilinogen Synthase, EC 4.2.1.24
   2 5-Amino-4-oxopentanoate => 2 H2O + H+ + Porphobilinogen  (cytosol)

4. Hydroxymethylbilane Synthase, EC 2.5.1.61, 4.3.1.8
   H2O + 4 Porphobilinogen => Hydroxymethylbilane + 4 Ammonium  (cytosol)

5. Uroporphyrinogen-Iii Synthase, EC 4.2.1.75
   Hydroxymethylbilane => H2O + Uroporphyrinogen III  (cytosol)

6. Uroporphyrinogen Decarboxylase (Uroporphyrinogen Iii), EC 4.1.1.37
   4 H+ + Uroporphyrinogen III => 4 CO2 + Coproporphyrinogen III  (cytosol)

7. Coproporphyrinogen Oxidase (O2 Required), EC 1.3.3.3
   Coproporphyrinogen III + 2 H+ + O2 => 2 CO2 + 2 H2O + Protoporphyrinogen IX  (cytosol)
   Genes: SPAR143_RS09845

Genes: SPAR143_RS09845, SPAR143_RS08940

Subsystem: Heme synthesis